# Trehalose Biosynthesis I (SMP0518069)

Organism: Fusobacterium necrophorum D12
Category: Metabolite Pathway / Metabolic
Propagated by homology from SMP0002100

## Description
Trehalose is a disaccharide made of two glucose molecules that can be used as a store of energy, as well as water retention and protection from freezing at low temperatures. In this pathway, glucose-6-phosphate from the galactose metabolism pathway combines with uridine diphosphate glucose to form alpha,alpha-trehalose 6-phosphate, as well as uridine 5’-diphosphate and a hydrogen ion as byroducts in a reaction catalyzed by alpha,alpha-trehalose-phosphate synthase [UDP-forming]. Following this, alpha,alpha-trehalose 6-phosphate is converted to alpha,alpha-trehalose following the hydrolytic cleavage of its phosphate group by trehalose-phosphate phosphatase. Alpha,alpha-trehalose can then function as energy stores until it is broken down as a part of the trehalose degradation pathway when needed.